# Cardiolipin Biosynthesis CL(20:3(11Z,14Z,17Z)/20:2(11Z,14Z)/22:6(4Z,7Z,10Z,13Z,16Z,19Z)/20:2(11Z,14Z)) (SMP0329945)

Organism: Mus musculus
Category: Metabolite Pathway / Metabolic

## Description
Cardiolipin (CL) is an important component of the inner mitochondrial membrane where it constitutes about 20% of the total lipid composition. It is essential for the optimal function of numerous enzymes that are involved in mitochondrial energy metabolism (Wikipedia). Cardiolipin biosynthesis occurs mainly in the mitochondria, but there also exists an alternative synthesis route for CDP-diacylglycerol that takes place in the endoplasmic reticulum. This second route may supplement this pathway. All membrane-localized enzymes are coloured dark green in the image. First, dihydroxyacetone phosphate (or glycerone phosphate) from glycolysis is used by the cytosolic enzyme glycerol-3-phosphate dehydrogenase [NAD(+)] to synthesize sn-glycerol 3-phosphate. Second, the mitochondrial outer membrane enzyme glycerol-3-phosphate acyltransferase esterifies an acyl-group to the sn-1 position of sn-glycerol 3-phosphate to form 1-acyl-sn-glycerol 3-phosphate (lysophosphatidic acid or LPA). Third, the enzyme 1-acyl-sn-glycerol-3-phosphate acyltransferase converts LPA into phosphatidic acid (PA or 1,2-diacyl-sn-glycerol 3-phosphate) by esterifying an acyl-group to the sn-2 position of the glycerol backbone. PA is then transferred to the inner mitochondrial membrane to continue cardiolipin synthesis. Fourth, magnesium-dependent phosphatidate cytidylyltransferase catalyzes the conversion of PA into CDP-diacylglycerol. Fifth, CDP-diacylglycerol--glycerol-3-phosphate 3-phosphatidyltransferase synthesizes phosphatidylglycerophosphate (PGP). Sixth, phosphatidylglycerophosphatase and protein-tyrosine phosphatase dephosphorylates PGP to form phosphatidylglycerol (PG). Last, cardiolipin synthase catalyzes the synthesis of cardiolipin by transferring a phosphatidyl group from a second CDP-diacylglycerol to PG. It requires a divalent metal cation cofactor.

## References
PMID 3027100, PMID 3755721, PMID 3015943, PMID 1721057, PMID 16682971, PMID 16141072